AGORA2 Clostridium clostridioforme 90A8: Fatty acid oxidation
Organism: Clostridium clostridioforme 90A8
12 reactions and 21 genes.

1. acetyl-CoA C-acyltransferase (butanoyl-CoA) (r), EC 2.3.1.16
   Acetyl-CoA + Butanoyl-CoA ⇌ 3-Oxohexanoyl-CoA + CoA  (cytosol)
   Genes: (WP_002584618.1 or HMPREF1090_RS03490 or HMPREF1090_RS06615 or HMPREF1090_RS10155) or (HMPREF1090_RS06615 or HMPREF1090_RS10155 or WP_002593461.1 or HMPREF1090_RS03490)

2. acetyl-CoA C-acyltransferase (hexanoyl-CoA) (r), EC 2.3.1.16
   Acetyl-CoA + Hexanoyl-CoA (n-C6:0CoA) ⇌ 3-Oxooctanoyl-CoA + CoA  (cytosol)
   Genes: HMPREF1090_RS06615 or HMPREF1090_RS10155 or WP_002584618.1 or HMPREF1090_RS03490

3. acetyl-CoA C-acyltransferase (octanoyl-CoA) (r), EC 2.3.1.16
   Acetyl-CoA + Octanoyl-CoA (n-C8:0CoA) ⇌ 3-Oxodecanoyl-CoA + CoA  (cytosol)
   Genes: HMPREF1090_RS06615 or HMPREF1090_RS10155 or HMPREF1090_RS03490 or WP_002584618.1

4. acetyl-CoA C-acyltransferase (decanoyl-CoA) (r), EC 2.3.1.16
   Acetyl-CoA + Decanoyl-CoA (n-C10:0CoA) ⇌ 3-Oxododecanoyl-CoA + CoA  (cytosol)
   Genes: HMPREF1090_RS03490 or WP_002584618.1 or HMPREF1090_RS10155 or HMPREF1090_RS06615

5. acetyl-CoA C-acyltransferase (dodecanoyl-CoA) (r), EC 2.3.1.16
   Acetyl-CoA + Dodecanoyl-CoA (n-C12:0CoA) ⇌ 3-Oxotetradecanoyl-CoA + CoA  (cytosol)
   Genes: HMPREF1090_RS10155 or HMPREF1090_RS06615 or WP_002584618.1 or HMPREF1090_RS03490

6. acetyl-CoA C-acyltransferase (tetradecanoyl-CoA) (r), EC 2.3.1.16
   Acetyl-CoA + Tetradecanoyl-CoA (n-C14:0CoA) ⇌ 3-oxopalmitoyl-CoA(4-) + CoA  (cytosol)
   Genes: HMPREF1090_RS03490 or WP_002584618.1 or HMPREF1090_RS06615 or HMPREF1090_RS10155

7. O-Acylcarnitine acylhydrolase
   H2O + O-Acylcarnitine ⇌ R total + L-Carnitine + H+  (cytosol)
   Genes: HMPREF1090_RS11735 or WP_002594373.1 or HMPREF1090_RS15090 or HMPREF1090_RS27095

8. Acetyl Coenzyme A Acp Transacylase, EC 2.3.1.38
   acyl carrier protein + Acetyl-CoA ⇌ Acetyl-ACP + CoA  (cytosol)
   Genes: HMPREF1090_RS09945 and HMPREF1090_RS09920

9. (S)-3-Hydroxybutanoyl-CoA:NADP+ oxidoreductase
   3-Hydroxybutanoyl-CoA + NADP+ ⇌ Acetoacetyl-CoA + 2 H+ + NADPH  (cytosol)
   Genes: HMPREF1090_RS15085

10. Malonyl Coenzyme A-Acp Transacylase, EC 2.3.1.85
   acyl carrier protein + Malonyl-CoA ⇌ CoA + Malonyl-[acyl-carrier protein]  (cytosol)
   Genes: WP_002594176.1 or HMPREF1090_RS09930

11. Palmitoyl-CoA:retinol O-acyltransferase
   O2 + Palmitoyl-CoA (n-C16:0CoA) + All-trans-Retinol → Retinyl Palmitate + CoA + H2O  (cytosol)
   Genes: WP_002583273.1 or HMPREF1090_RS24875 or WP_002595289.1 or HMPREF1090_RS21070

12. (5-Glutamyl)-Peptide:Amino-Acid 5-Glutamyltransferase Arachidonic Acid Metabolism, EC 3.4.19.14
   H2O + leukotriene C4(2-) ⇌ L-glutamate + Leukotriene D4  (cytosol)
   Genes: WP_002584579.1 or WP_002584709.1 or WP_002594452.1